Mycolic acid biosynthesis - Mycobacterium tuberculosis KZN 1435
KEGG pathway mtb00074
Organism: Mycobacterium tuberculosis KZN 1435 (Prokaryotes > Bacteria > Actinomycetota > Mycobacterium)
The steps and any description are KEGG's general ones. This genome's genes are matched to them by orthology.
Class: Metabolism > Lipid metabolism

Mycolic acids are alpha-alkyl, beta-hydroxy long-chain fatty acids, which are essential components of the cell walls of mycobacteria and related bacteria such as Nocardia and Rhodococcus. The structures of mycolic acids are composed of a meromycolic chain and an alpha-branch. Functional groups and carbon chain lengths vary depending on the genus, species and strain levels of bacteria. Corynebacteria also synthesize mycolic acids, called corynomycolic acids, which are shorter and less modified than mycobacterial mycolic acids. In mycobacteria, the biosynthetic pathway starts with de novo synthesis and elongation of fatty acids by FAS I and FAS II, respectively. FAS II products undergo further elongation, desaturation and modification to produce meromycolic acids, while carboxylation of very-long-chain acyl-CoA further elongated by FAS I yields carboxyacyl-CoA (alpha-branch). Mycolic beta-ketoester formed by condensation of the activated meromycolic chain and the carboxylated acyl chain, upon reduction, leads to the mature mycolate, TMM (trehalose monomycolate). Mycolyltransferase (Ag85) then catalyzes the transfer of a mycolate from TMM to the cell wall arabinogalactan and to other TMMs to form mAGP and TDM (trehalose dimycolate), respectively.

Meromycolic acid biosynthesis, initiation and elongation FAS II (KasA and KasB) (module M00886, complete in this genome)
1) Acetyl-CoA => Malonyl-CoA. ATP + Acetyl-CoA + HCO3- <=> ADP + Orthophosphate + Malonyl-CoA (R00742, EC 6.4.1.2). Catalysed by acetyl-CoA/propionyl-CoA/long-chain acyl-CoA carboxylase, biotin carboxylase, biotin carboxyl carrier protein: TBMG_03333; acetyl-CoA/propionyl-CoA carboxylase carboxyl transferase subunit: TBMG_01733.
2) Malonyl-CoA + Acyl-carrier protein => Malonyl-[acyl-carrier protein]. Malonyl-CoA + Acyl-carrier protein <=> CoA + Malonyl-[acyl-carrier protein] (R01626, EC 2.3.1.39, 2.3.1.-). Catalysed by [acyl-carrier-protein] S-malonyltransferase: TBMG_00660, TBMG_01737; fatty acid synthase, bacteria type: TBMG_01448.
3) Long-chain acyl-CoA + Malonyl-[acyl-carrier protein] => Long-chain 3-oxoacyl-[acyl-carrier protein]. Long-chain acyl-CoA + Malonyl-[acyl-carrier protein] <=> Long-chain 3-oxoacyl-[acyl-carrier protein] + CoA + CO2 (R13257, EC 2.3.1.301). Catalysed by mycobacterial beta-ketoacyl-[acyl-carrier protein] synthase III: TBMG_00539.
4) From the product of step 2: Long-chain acyl-[acyl-carrier protein] + Malonyl-[acyl-carrier protein] => Long-chain 3-oxoacyl-[acyl-carrier protein]. Long-chain acyl-[acyl-carrier protein] + Malonyl-[acyl-carrier protein] <=> Long-chain 3-oxoacyl-[acyl-carrier protein] + CO2 + Acyl-carrier protein (R13258, EC 2.3.1.293). Catalysed by meromycolic acid 3-oxoacyl-[acyl-carrier protein] synthase I: TBMG_01735.
5) Long-chain 3-oxoacyl-[acyl-carrier protein] => Long-chain (3R)-3-hydroxyacyl-[acyl-carrier protein]. Long-chain (3R)-3-hydroxyacyl-[acyl-carrier protein] + NADP+ <=> Long-chain 3-oxoacyl-[acyl-carrier protein] + NADPH + H+ (R13259, EC 1.1.1.-). Catalysed by meromycolic acid 3-oxoacyl-[acyl-carrier protein] reductase: TBMG_02498.
6) Long-chain (3R)-3-hydroxyacyl-[acyl-carrier protein] => Long-chain trans-2-enoyl-[acyl-carrier protein]. Long-chain (3R)-3-hydroxyacyl-[acyl-carrier protein] <=> Long-chain trans-2-enoyl-[acyl-carrier protein] + H2O (R13260, EC 4.2.1.-). Catalysed by meromycolic acid (3R)-3-hydroxyacyl-[acyl-carrier protein] dehydratase HadA: TBMG_00646; meromycolic acid (3R)-3-hydroxyacyl-[acyl-carrier protein] dehydratase HadB: TBMG_00647.
7) Long-chain trans-2-enoyl-[acyl-carrier protein] => Long-chain acyl-[acyl-carrier protein]. Long-chain acyl-[acyl-carrier protein] + NAD+ <=> Long-chain trans-2-enoyl-[acyl-carrier protein] + NADH + H+ (R13261, EC 1.3.1.118). Catalysed by meromycolic acid enoyl-[acyl-carrier protein] reductase: TBMG_02497.
8) From the product of step 2: Very-long-chain acyl-[acyl-carrier protein] + Malonyl-[acyl-carrier protein] => Very-long-chain 3-oxoacyl-[acyl-carrier protein]. Very-long-chain acyl-[acyl-carrier protein] + Malonyl-[acyl-carrier protein] <=> Very-long-chain 3-oxoacyl-[acyl-carrier protein] + CO2 + Acyl-carrier protein (R13262, EC 2.3.1.293). Catalysed by meromycolic acid 3-oxoacyl-[acyl-carrier protein] synthase I: TBMG_01735.
9) Very-long-chain 3-oxoacyl-[acyl-carrier protein] => Very-long-chain (3R)-3-hydroxyacyl-[acyl-carrier protein]. Very-long-chain (3R)-3-hydroxyacyl-[acyl-carrier protein] + NADP+ <=> Very-long-chain 3-oxoacyl-[acyl-carrier protein] + NADPH + H+ (R13263, EC 1.1.1.-). Catalysed by meromycolic acid 3-oxoacyl-[acyl-carrier protein] reductase: TBMG_02498.
10) Very-long-chain (3R)-3-hydroxyacyl-[acyl-carrier protein] => Very-long-chain trans-2-enoyl-[acyl-carrier protein]. Very-long-chain (3R)-3-hydroxyacyl-[acyl-carrier protein] <=> Very-long-chain trans-2-enoyl-[acyl-carrier protein] + H2O (R13264, EC 4.2.1.-). Catalysed by meromycolic acid (3R)-3-hydroxyacyl-[acyl-carrier protein] dehydratase HadA: TBMG_00646; meromycolic acid (3R)-3-hydroxyacyl-[acyl-carrier protein] dehydratase HadB: TBMG_00647.
11) Very-long-chain trans-2-enoyl-[acyl-carrier protein] => Very-long-chain acyl-[acyl-carrier protein]. Very-long-chain acyl-[acyl-carrier protein] + NAD+ <=> Very-long-chain trans-2-enoyl-[acyl-carrier protein] + NADH + H+ (R13265, EC 1.3.1.118). Catalysed by meromycolic acid enoyl-[acyl-carrier protein] reductase: TBMG_02497.
12) From the product of step 2: Ultra-long-chain mono-unsaturated acyl-[acyl-carrier protein] + Malonyl-[acyl-carrier protein] => Ultra-long-chain mono-unsaturated 3-oxo-fatty acyl-[acyl-carrier protein]. Ultra-long-chain mono-unsaturated acyl-[acyl-carrier protein] + Malonyl-[acyl-carrier protein] <=> Ultra-long-chain mono-unsaturated 3-oxo-fatty acyl-[acyl-carrier protein] + CO2 + Acyl-carrier protein (R13266, EC 2.3.1.293). Catalysed by meromycolic acid 3-oxoacyl-[acyl-carrier protein] synthase I: TBMG_01735.
13) Ultra-long-chain mono-unsaturated 3-oxo-fatty acyl-[acyl-carrier protein] => Ultra-long-chain mono-unsaturated (3R)-3-hydroxyacyl-[acyl-carrier protein]. Ultra-long-chain mono-unsaturated (3R)-3-hydroxyacyl-[acyl-carrier protein] + NADP+ <=> Ultra-long-chain mono-unsaturated 3-oxo-fatty acyl-[acyl-carrier protein] + NADPH + H+ (R13267, EC 1.1.1.-). Catalysed by meromycolic acid 3-oxoacyl-[acyl-carrier protein] reductase: TBMG_02498.
14) Ultra-long-chain mono-unsaturated (3R)-3-hydroxyacyl-[acyl-carrier protein] => Ultra-long-chain mono-unsaturated trans-2-enoyl-[acyl-carrier protein]. Ultra-long-chain mono-unsaturated (3R)-3-hydroxyacyl-[acyl-carrier protein] <=> Ultra-long-chain mono-unsaturated trans-2-enoyl-[acyl-carrier protein] + H2O (R13268, EC 4.2.1.-). Catalysed by meromycolic acid (3R)-3-hydroxyacyl-[acyl-carrier protein] dehydratase HadA: TBMG_00646; meromycolic acid (3R)-3-hydroxyacyl-[acyl-carrier protein] dehydratase HadB: TBMG_00647.
15) Ultra-long-chain mono-unsaturated trans-2-enoyl-[acyl-carrier protein] => Ultra-long-chain mono-unsaturated acyl-[acyl-carrier protein]. Ultra-long-chain mono-unsaturated acyl-[acyl-carrier protein] + NAD+ <=> Ultra-long-chain mono-unsaturated trans-2-enoyl-[acyl-carrier protein] + NADH + H+ (R13269, EC 1.3.1.118). Catalysed by meromycolic acid enoyl-[acyl-carrier protein] reductase: TBMG_02497.
16) From the product of step 2: Ultra-long-chain di-unsaturated acyl-[acyl-carrier protein] + Malonyl-[acyl-carrier protein] => Ultra-long-chain di-unsaturated 3-oxo-fatty acyl-[acyl-carrier protein]. Ultra-long-chain di-unsaturated acyl-[acyl-carrier protein] + Malonyl-[acyl-carrier protein] <=> Ultra-long-chain di-unsaturated 3-oxo-fatty acyl-[acyl-carrier protein] + CO2 + Acyl-carrier protein (R13270, EC 2.3.1.294). Catalysed by meromycolic acid 3-oxoacyl-[acyl-carrier protein] synthase II: TBMG_01734.
17) Ultra-long-chain di-unsaturated 3-oxo-fatty acyl-[acyl-carrier protein] => Ultra-long-chain di-unsaturated (3R)-3-hydroxyacyl-[acyl-carrier protein]. Ultra-long-chain di-unsaturated (3R)-3-hydroxyacyl-[acyl-carrier protein] + NADP+ <=> Ultra-long-chain di-unsaturated 3-oxo-fatty acyl-[acyl-carrier protein] + NADPH + H+ (R13271, EC 1.1.1.-). Catalysed by meromycolic acid 3-oxoacyl-[acyl-carrier protein] reductase: TBMG_02498.
18) Ultra-long-chain di-unsaturated (3R)-3-hydroxyacyl-[acyl-carrier protein] => Ultra-long-chain di-unsaturated trans-2-enoyl-[acyl-carrier protein]. Ultra-long-chain di-unsaturated (3R)-3-hydroxyacyl-[acyl-carrier protein] <=> Ultra-long-chain di-unsaturated trans-2-enoyl-[acyl-carrier protein] + H2O (R13272, EC 4.2.1.-). Catalysed by meromycolic acid (3R)-3-hydroxyacyl-[acyl-carrier protein] dehydratase HadB: TBMG_00647; meromycolic acid (3R)-3-hydroxyacyl-[acyl-carrier protein] dehydratase HadC: TBMG_00648; meromycolic acid (3R)-3-hydroxyacyl-[acyl-carrier protein] dehydratase HadD: TBMG_00511.
19) Ultra-long-chain di-unsaturated trans-2-enoyl-[acyl-carrier protein] => Ultra-long-chain di-unsaturated acyl-[acyl-carrier protein]. Ultra-long-chain di-unsaturated acyl-[acyl-carrier protein] + NAD+ <=> Ultra-long-chain di-unsaturated trans-2-enoyl-[acyl-carrier protein] + NADH + H+ (R13273, EC 1.3.1.118). Catalysed by meromycolic acid enoyl-[acyl-carrier protein] reductase: TBMG_02497.

Mycolic acid biosynthesis, meromycolic acid + alpha-carboxyacyl-CoA + trehalose => TMM => TDM/mAGP/GMM (module M00887, complete in this genome)
1) Very-long-chain acyl-CoA => Very-long-chain alpha-carboxyacyl-CoA. ATP + Very-long-chain acyl-CoA + HCO3- <=> ADP + Orthophosphate + Very-long-chain alpha-carboxyacyl-CoA (R13256, EC 6.4.1.-). Catalysed by acetyl-CoA/propionyl-CoA/long-chain acyl-CoA carboxylase, biotin carboxylase, biotin carboxyl carrier protein: TBMG_03333; long-chain acyl-CoA carboxylase carboxyl transferase subunit: TBMG_03846; propionyl-CoA/long-chain acyl-CoA carboxylase carboxyl transferase subunit: TBMG_03328; acyl-CoA carboxylase epsilon subunit: TBMG_03329.
2) New starting compound: Meromycolic acid => Meromycoloyl-[acp Pks13]. ATP + Meromycolic acid + Acyl-carrier protein <=> AMP + Diphosphate + Meromycoloyl-[acp Pks13] (R13274, EC 6.2.1.-). Catalysed by fatty acyl-AMP ligase FadD32: TBMG_03848.
3) Meromycoloyl-[acp Pks13] + Very-long-chain alpha-carboxyacyl-CoA + alpha,alpha-Trehalose => Trehalose mycolic-beta-ketoester. Meromycoloyl-[acp] + Very-long-chain alpha-carboxyacyl-CoA + alpha,alpha-Trehalose <=> Trehalose mycolic-beta-ketoester + CoA + CO2 + Acyl-carrier protein (R13275). Catalysed by polyketide synthase 13: TBMG_03847.
4) Trehalose mycolic-beta-ketoester => Trehalose monomycolate. Trehalose monomycolate + NADP+ <=> Trehalose mycolic-beta-ketoester + NADPH + H+ (R13276). Catalysed by mycolic acid reductase: TBMG_01462.
5) Trehalose monomycolate => Trehalose dimycolate. 2 Trehalose monomycolate <=> alpha,alpha-Trehalose + Trehalose dimycolate (R13277, EC 2.3.1.122). Catalysed by diacylglycerol O-acyltransferase / trehalose O-mycolyltransferase / mycolyltransferase Ag85: TBMG_00130, TBMG_02108, TBMG_03851.
6) From the product of step 4: Trehalose monomycolate => mAGP. Trehalose monomycolate + AGP <=> alpha,alpha-Trehalose + mAGP (R13278, EC 2.3.1.-). Catalysed by diacylglycerol O-acyltransferase / trehalose O-mycolyltransferase / mycolyltransferase Ag85: TBMG_00130, TBMG_02108, TBMG_03851.
7) From the product of step 4: Trehalose monomycolate + D-Glucose => Glucose monomycolate. Trehalose monomycolate + D-Glucose <=> alpha,alpha-Trehalose + Glucose monomycolate (R13280, EC 2.3.1.-). Catalysed by diacylglycerol O-acyltransferase / trehalose O-mycolyltransferase / mycolyltransferase Ag85: TBMG_00130, TBMG_02108, TBMG_03851.

Further reactions
* Trehalose dimycolate => Mycolic acid. Trehalose dimycolate + H2O <=> Mycolic acid + Trehalose monomycolate (R13279). Catalysed by trehalose dimycolate hydrolase: TBMG_03499.
* Apo-[acyl-carrier protein] => Acyl-carrier protein. CoA + Apo-[acyl-carrier protein] <=> Adenosine 3',5'-bisphosphate + Acyl-carrier protein (R01625, EC 2.7.8.7). Catalysed by holo-[acyl-carrier protein] synthase: TBMG_01449; enterobactin synthetase component D / holo-[acyl-carrier protein] synthase: TBMG_01180.

Other genes on the map
* TBMG_01736: meromycolate extension acyl carrier protein acpM [K02078]
* TBMG_02634: acyl carrier protein [K02078]
* TBMG_00838: acyl-[acyl-carrier protein] desaturase desA1 [K03921; EC 1.14.19.2, 1.14.19.11, 1.14.19.26]
* TBMG_02890: acyl-[acyl-carrier protein] desaturase desA2 [K03922; EC 1.14.19.2, 1.14.19.-]
* TBMG_00471: mycolic acid synthase umaA [K26590; EC 2.1.1.-]
* TBMG_00472: mycolic acid synthase pcaA [K26591]
* TBMG_00653: methoxy mycolic acid synthase 4 mmaA4 [K26592]
* TBMG_00654: methoxy mycolic acid synthase 3 mmaA3 [K26593]
* TBMG_00655: methoxy mycolic acid synthase 2 mmaA2 [K26595]
* TBMG_00656: methoxy mycolic acid synthase 1 mmaA1 [K26594; EC 2.1.1.-]
* TBMG_00510: cyclopropane-fatty-acyl-phospholipid synthase 2 cmaA2 [K26596]
* TBMG_00133: F420-dependent glucose-6-phosphate dehydrogenase fgd2 [K00120; EC 1.1.98.-]

Modules complete in this genome
* Mycolic acid biosynthesis, meromycolic acid + alpha-carboxyacyl-CoA + trehalose => TMM => TDM/mAGP/GMM (M00887)
* Meromycolic acid biosynthesis, initiation and elongation FAS II (KasA) (M00885)
* Meromycolic acid biosynthesis, initiation and elongation FAS II (KasA and KasB) (M00886)
